Cardiolipin Biosynthesis CL(18:1(11Z)/18:1(9Z)/22:5(4Z,7Z,10Z,13Z,16Z)/18:0) (SMP0078842, PW079858)

Organism: Bos taurus
Category: Metabolic

Summary
Cardiolipin (CL) is an important component of the inner mitochondrial membrane where it constitutes about 20% of the total lipid composition. It is essential for the optimal function of numerous enzymes that are involved in mitochondrial energy metabolism. (Wikipedia) Cardiolipin biosynthesis occurs mainly in the mitochondria, but there also exists an alternative synthesis route for CDP-diacylglycerol that takes place in the endoplasmic reticulum. This second route may supplement this pathway. All membrane-localized enzymes are coloured dark green in the image. First, dihydroxyacetone phosphate (or glycerone phosphate) from glycolysis is used by the cytosolic enzyme glycerol-3-phosphate dehydrogenase [NAD(+)] to synthesize sn-glycerol 3-phosphate. Second, the mitochondrial outer membrane enzyme glycerol-3-phosphate acyltransferase esterifies an acyl-group to the sn-1 position of sn-glycerol 3-phosphate to form 1-acyl-sn-glycerol 3-phosphate (lysophosphatidic acid or LPA). Third, the enzyme 1-acyl-sn-glycerol-3-phosphate acyltransferase converts LPA into phosphatidic acid (PA or 1,2-diacyl-sn-glycerol 3-phosphate) by esterifying an acyl-group to the sn-2 position of the glycerol backbone. PA is then transferred to the inner mitochondrial membrane to continue cardiolipin synthesis. Fourth, magnesium-dependent phosphatidate cytidylyltransferase catalyzes the conversion of PA into CDP-diacylglycerol. Fifth, CDP-diacylglycerol--glycerol-3-phosphate 3-phosphatidyltransferase synthesizes phosphatidylglycerophosphate (PGP). Sixth, phosphatidylglycerophosphatase and protein-tyrosine phosphatase dephosphorylates PGP to form phosphatidylglycerol (PG). Last, cardiolipin synthase catalyzes the synthesis of cardiolipin by transferring a phosphatidyl group from a second CDP-diacylglycerol to PG. It requires a divalent metal cation cofactor.

Proteins
Glycerol-3-phosphate dehydrogenase [NAD(+)], cytoplasmic (GPD1, Q5EA88); Phosphatidate cytidylyltransferase 2 (CDS2, A0JNC1); Dihydroxyacetone phosphate acyltransferase (GNPAT, A4IF87); CDP-diacylglycerol--glycerol-3-phosphate 3-phosphatidyltransferase, mitochondrial (PGS1, Q2KJ28); CRLS1 protein (CRLS1, A5PJS7); Protein tyrosine phosphatase, mitochondrial 1 (PTPMT1, Q2NKZ7); 1-acyl-sn-glycerol-3-phosphate acyltransferase delta (AGPAT4, Q5E9R2)

Metabolites
CDP-DG(18:1(11Z)/18:1(9Z)); CDP-DG(22:5(4Z,7Z,10Z,13Z,16Z)/18:0); CL(18:1(11Z)/18:1(9Z)/22:5(4Z,7Z,10Z,13Z,16Z)/18:0); Coenzyme A; Cytidine monophosphate; Cytidine triphosphate; Dihydroxyacetone phosphate; Glycerol 3-phosphate; Hydrogen Ion; LPA(18:1(11Z)/0:0); NAD; NADH; Oleoyl-CoA; PA(18:1(11Z)/18:1(9Z)); PG(18:1(11Z)/18:1(9Z)); PGP(18:1(11Z)/18:1(9Z)); Phosphate; Pyrophosphate; Water; cis-Vaccenoyl-CoA

Steps
1. NADH + Dihydroxyacetone phosphate + Hydrogen Ion => NAD + Glycerol 3-phosphate; catalyst: Glycerol-3-phosphate dehydrogenase [NAD(+)], cytoplasmic (GPD1)
2. Glycerol 3-phosphate + cis-Vaccenoyl-CoA => Coenzyme A + LPA(18:1(11Z)/0:0); catalyst: Dihydroxyacetone phosphate acyltransferase (GNPAT)
3. Oleoyl-CoA + LPA(18:1(11Z)/0:0) => Coenzyme A + PA(18:1(11Z)/18:1(9Z)); catalyst: 1-acyl-sn-glycerol-3-phosphate acyltransferase delta (AGPAT4)
4. Transport: PA(18:1(11Z)/18:1(9Z)) [Mitochondrial Outer Membrane] => PA(18:1(11Z)/18:1(9Z)) [Mitochondrial Inner Membrane]
5. Cytidine triphosphate + PA(18:1(11Z)/18:1(9Z)) => CDP-DG(18:1(11Z)/18:1(9Z)) + Pyrophosphate; catalyst: Phosphatidate cytidylyltransferase 2 (CDS2); EC 2.7.7.41
6. CDP-DG(18:1(11Z)/18:1(9Z)) + Glycerol 3-phosphate => Cytidine monophosphate + PGP(18:1(11Z)/18:1(9Z)); catalyst: CDP-diacylglycerol--glycerol-3-phosphate 3-phosphatidyltransferase, mitochondrial (PGS1); EC 2.7.8.5
7. PGP(18:1(11Z)/18:1(9Z)) + Water => PG(18:1(11Z)/18:1(9Z)) + Phosphate; catalyst: Protein tyrosine phosphatase, mitochondrial 1 (PTPMT1)
8. CDP-DG(22:5(4Z,7Z,10Z,13Z,16Z)/18:0) + PG(18:1(11Z)/18:1(9Z)) => Cytidine monophosphate + CL(18:1(11Z)/18:1(9Z)/22:5(4Z,7Z,10Z,13Z,16Z)/18:0); catalyst: CRLS1 protein (CRLS1)

Linked pathways
Glycolysis via Dihydroxyacetone phosphate